metacyc_16_0_correct_with_REVERSE (sthiele/pyasp): salicortin biosynthesis
Organism: an organism or community that the file does not name
6 reactions.
The model file names no subsystems; reactions are grouped by the subsystem or pathway that their identifiers have in BiGG, VMH, KEGG or MetaCyc, so a group may be only a fragment of its pathway.

- benzylbenzoate: C14H12O2 → benzyl-6-hydroxy-2-cyclohexene-on-oyl: C14H14O4 in the CCO-CYTOSOL. RXN-12255, no gene assigned.
- benzyl-6-hydroxy-2-cyclohexene-on-oyl: C14H14O4 + oxygen: O2 + a reduced electron acceptor: → salicyl-6-hydroxy-2-cyclohexene-on-oyl: C14H14O5 + H2O: H2O + an oxidized electron acceptor: in the CCO-CYTOSOL. RXN-12251, no gene assigned.
- salicyl-6-hydroxy-2-cyclohexene-on-oyl: C14H14O5 + glucose: C6H12O6 → salicortin: C20H24O10 + H2O: H2O in the CCO-CYTOSOL. RXN-12250, no gene assigned.
- benzaldehyde: C7H6O + 2 oxygen: O2 + NADPH: C21H26N7O17P3 + 2 H+: H → 6-hydroxy-2-cyclohexen-one-carboxylate: C7H7O4 + NADP+: C21H25N7O17P3 + H2O: H2O in the CCO-CYTOSOL. RXN-12259, no gene assigned.
- H+: H + 6-hydroxy-2-cyclohexen-one-carboxylate: C7H7O4 + benzyl alcohol: C7H8O → benzyl-6-hydroxy-2-cyclohexene-on-oyl: C14H14O4 + H2O: H2O in the CCO-CYTOSOL. RXN-12253, no gene assigned.
- benzoate: C7H5O2 + oxygen: O2 + NADPH: C21H26N7O17P3 + H+: H → 6-hydroxy-2-cyclohexen-one-carboxylate: C7H7O4 + NADP+: C21H25N7O17P3 in the CCO-CYTOSOL. RXN-12257, no gene assigned.